# Taurine and hypotaurine metabolism - Acetobacter pasteurianus IFO 3283-26
KEGG pathway apx00430
Organism: Acetobacter pasteurianus IFO 3283-26 (Prokaryotes > Bacteria > Alphaproteobacteria > Acetobacter)
The steps and any description are KEGG's general ones. This genome's genes are matched to them by orthology.
Only part of this genome's gene assignments is listed here.
Class: Metabolism > Metabolism of other amino acids

## Phosphate acetyltransferase-acetate kinase pathway, acetyl-CoA => acetate (module M00579, complete in this genome)
1) Acetyl-CoA <=> Acetyl phosphate. Acetyl-CoA + Orthophosphate <=> CoA + Acetyl phosphate (R00230, EC 2.3.1.8). Catalysed by phosphate acetyltransferase: APA26_14710.
2) Acetyl phosphate <=> Acetate. ATP + Acetate <=> ADP + Acetyl phosphate (R00315, EC 2.7.2.1). Catalysed by acetate kinase: APA26_14700.

## Further reactions
  Taurine => 5-L-Glutamyl-taurine. (5-L-Glutamyl)-peptide + Taurine <=> Peptide + 5-L-Glutamyl-taurine (R01687, EC 2.3.2.2). Catalysed by gamma-glutamyltranspeptidase / glutathione hydrolase: APA26_00430, APA26_02770.
  Taurine => Aminoacetaldehyde + Sulfite. Taurine + 2-Oxoglutarate + Oxygen <=> Sulfite + Aminoacetaldehyde + Succinate + CO2 (R05320, EC 1.14.11.17). Catalysed by taurine dioxygenase: APA26_13710.

## Modules complete in this genome
  Phosphate acetyltransferase-acetate kinase pathway, acetyl-CoA => acetate (M00579)
